38347.3 (emmamglass/PATHGENN), a genome-scale metabolic model of Leptospira interrogans serovar Hardjo-prajitno: subsystems with one or two reactions
The model file names no subsystems; reactions are grouped by the subsystem or pathway that their identifiers have in BiGG, VMH, KEGG or MetaCyc, so a group may be only a fragment of its pathway.
Gene identifiers with a prefix, such as lic:LIC_10270, appear to be sequence matches in KEGG and can belong to other species.

S-methyl-5'-thioadenosine degradation III
1. S-Methyl-5'-Thioadenosine Amidohydrolase, EC 3.5.4.31
   5-Methylthioadenosine + H2O + H+ ⇌ 5'-Deoxy-5'-methylthioinosine + NH3  (cytosol)
   Genes: lic:LIC_10270

molybdenum cofactor biosynthesis
1. ATP:molybdopterin adenylyltransferase, EC 2.7.7.75
   Molybdopterin + ATP ⇌ 5'-O-{[({[(5aR,8R,9aR)-2-amino-4-oxo-6-sulfanyl-7-sulfido-3,5,5a,8,9a,10-hexahydro-4H-pyrano[3,2-g]pteridin-8-yl]methoxy}phosphinato)oxy]phosphinato}adenosine + PPi  (cytosol)
   Genes: rpne:NCTC8284_03738
2. Adenylyl-Molybdopterin:Molybdate Molybdate Transferase (Amp-Forming), EC 2.10.1.1
   Molybdate + 5'-O-{[({[(5aR,8R,9aR)-2-amino-4-oxo-6-sulfanyl-7-sulfido-3,5,5a,8,9a,10-hexahydro-4H-pyrano[3,2-g]pteridin-8-yl]methoxy}phosphinato)oxy]phosphinato}adenosine + H+ ⇌ Mo-molybdopterin + AMP + H2O  (cytosol)
   Genes: iva:Isova_2221 or aai:AARI_04680

Penicillin and cephalosporin biosynthesis
1. Cephalosporin-C acetylhdrolase, EC 3.1.1.41
   Cephalosporin C + H2O ⇌ Deacetylcephalosporin C + Acetate + H+  (cytosol)
   Genes: lkm:EFP84_03100
2. Penicillin amidohydrolase, EC 3.5.1.11
   Penam + H2O ⇌ 6-Aminopenicillanate + Carboxylic acid  (cytosol)
   Genes: lil:LA_0330

Biosynthesis of unsaturated fatty acids
1. rxn07573, EC 1.1.1.-
   3-Oxostearoyl-CoA + NADPH + H+ ⇌ 3-Hydroxystearoyl-CoA + NADP  (cytosol)
   Genes: lil:LA_0020 or lil:LB_082 or phc:BBI08_16515 or dwd:DSCW_59070 or pola:BXQ17_06285 or kur:ASO14_970 or lil:LB_121 or spoa:EQM13_17665 or wfu:AXE80_01330 or lil:LA_3484 or gsb:GSUB_07665 or lis:LIL_20102 or lil:LA_2324 or ock:EXM22_00360 or vdi:Vdis_2463 or shv:AAT16_01780

C5-Branched dibasic acid metabolism
1. Itaconate--CoA ligase (ADP-forming), EC 6.2.1.5
   Itaconate + ATP + CoA ⇌ Itaconyl-CoA + ADP + Phosphate  (cytosol)
   Genes: lil:LA_1102 or lil:LA_1101

benzoyl-CoA degradation I (aerobic)
1. Benzoyl-Coa,Nadph:Oxygen Oxidoreductase (2,3-Hydroxylating), EC 1.14.12.21, 1.14.13.208
   Benzoyl-CoA + NADPH + O2 + H+ → 2,3-Dihydro-2,3-dihydroxybenzoyl-CoA + H2O + NADP  (cytosol)
   Genes: azr:CJ010_18915

Styrene degradation
1. Acrylamidase, EC 3.5.1.4
   Acrylamide + H2O → Acrylate + NH3  (cytosol)
   Genes: fbt:D770_25305 or lagg:B0E33_10030 or lil:LA_1333

Toluene degradation
1. rxn03867, EC 2.3.1.-, 2.3.1.M17
   Benzoylsuccinyl-CoA + CoA ⇌ Succinyl-CoA + Benzoyl-CoA  (cytosol)
   Genes: gme:Gmet_1528

Synthesis and degradation of ketone bodies
1. Hydroxymethylglutaryl Coenzyme A Lyase, EC 4.1.3.4
   HMG-CoA → Acetyl-CoA + Acetoacetate  (cytosol)
   Genes: lil:LA_0845
2. Succinyl-Coa:Acetoacetate Coa-Transferase, EC 2.8.3.5
   Acetoacetate + Succinyl-CoA ⇌ Succinate + Acetoacetyl-CoA  (cytosol)
   Genes: lil:LA_1424

Kdo transfer to lipid IVA III (Chlamydia)
1. Cmp-3-Deoxy-D-Manno-Oct-2-Ulosonate:(Kdo)2-Lipid Iva 3-Deoxy-D-Manno-Oct-2-Ulosonate Transferase [(2->8) Glycosidic Bond-Forming], EC 2.4.99.14
   CMP-KDO + kdo2-lipid iva ⇌ Kdo3-lipid IVA + CMP + H+  (cytosol)
   Genes: abg:Asbog_01676 or lil:LA_1477 or hhl:Halha_2401

Ether lipid metabolism
1. R07385, EC 3.1.4.4
   Plasmenylethanolamine + H2O ⇌ Aminoethanol + 2-Acyl-1-(1-alkenyl)-sn-glycero-3-phosphate + H+  (cytosol)
   Genes: fsi:Flexsi_0525 or weo:ASM33_05685

superpathway of (Kdo)2-lipid A biosynthesis
1. D-Arabinose-5-Phosphate Aldose-Ketose-Isomerase, EC 5.3.1.13
   D-Ribulose5-phosphate ⇌ D-Arabinose5-phosphate  (cytosol)
   Genes: lic:LIC_10040 or bmar:HF888_03850

unsaturated, even numbered fatty acid beta-oxidation
1. Atech2, EC 4.2.1.119, 4.2.1.17, 4.2.1.55
   3-Hydroxybutanoyl-CoA ⇌ H2O + Crotonyl-CoA  (cytosol)
   Genes: lil:LA_1032 or lie:LIF_A2699 or lis:LIL_10573

Arachidonic acid metabolism
1. Glutathione: 15-HPETE oxidoreductase, EC 1.11.1.9
   15(S)-HPETE + 2 GSH → Oxidized glutathione + 15(S)-HETE + H2O  (cytosol)
   Genes: lis:LIL_13546 or lis:LIL_10968
2. Glutathione: 5-HPETE oxidoreductase, EC 1.11.1.9
   5(S)-HPETE + 2 GSH → 5-HETE + H2O + Oxidized glutathione  (cytosol)
   Genes: lis:LIL_13546 or lis:LIL_10968

Biosynthesis of vancomycin group antibiotics
1. rxn04482
   FMN + (S)-4-Hydroxymandelate ⇌ FMNH2 + 4-Hydroxybenzoylformate  (cytosol)
   Genes: dfg:B0537_05970
2. rxn04480
   Pyridoxamine phosphate + dTDP 1-ester with (6R)-5,6-dihydro-4-hydroxy-6-methyl-5-oxo-2H-pyran ⇌ Pyridoxal phosphate + dTDP-3-amino-2,3,6-trideoxy-D-threo-hexopyranos-4-ulose  (cytosol)
   Genes: pvd:CFBP1590__4426

Ethylbenzene degradation
1. R05506, EC 2.3.1.-, 2.3.1.16
   Benzoyl acetyl-CoA + CoA ⇌ Acetyl-CoA + Benzoyl-CoA  (cytosol)
   Genes: lil:LA_4114 or lil:LA_2689

Naphthalene degradation
1. Alcohol:Nad+ Oxidoreductase, EC 1.1.1.1
   (2-Naphthyl)methanol + NAD ⇌ 2-Naphthaldehyde + NADH + H+  (cytosol)
   Genes: lil:LA_2361 or bxe:Bxe_C1266 or lil:LA_3354 or amo:Anamo_1314 or lic:LIC_11357 or tpe:Tpen_1516 or lil:LA_0325 or lic:LIC_11586
2. 1-Hydroxymethylnaphthalene:Nad+ Oxidoreductase, EC 1.1.1.1
   1-Naphthalenemethanol + NAD ⇌ 1-Naphthaldehyde + NADH + H+  (cytosol)
   Genes: lil:LA_2361 or bxe:Bxe_C1266 or lil:LA_3354 or amo:Anamo_1314 or lic:LIC_11357 or tpe:Tpen_1516 or lil:LA_0325 or lic:LIC_11586

Retinol metabolism
1. Retinol Dehydrogenase, EC 1.1.1.1, 1.1.1.105
   Retinol + NAD ⇌ Retinal + NADH + H+  (cytosol)
   Genes: lil:LA_2361 or bxe:Bxe_C1266 or lil:LA_3354 or lic:LIC_11357 or tpe:Tpen_1516 or lil:LA_0325 or lic:LIC_11586

Steroid hormone biosynthesis
1. Estrone 3-sulfate sulfohydrolase, EC 3.1.6.1, 3.1.6.2
   Estrone 3-sulfate + H2O → Estrone + Sulfate + H+  (cytosol)
   Genes: meku:HUW50_24170 or vir:X953_15095

Lysine degradation
1. Acetyl-CoA:N6-hydroxy-L-lysine 6-acetyltransferase, EC 2.3.1.102
   N6-Hydroxy-L-lysine + Acetyl-CoA → N6-Acetyl-N6-hydroxylysine + CoA  (cytosol)
   Genes: pasa:BAOM_2464
2. L-Lysine 2,3-aminomutase, EC 5.4.3.2
   L-Lysine ⇌ L-beta-Lysine  (cytosol)
   Genes: lis:LIL_20244 or lic:LIC_11303

superpathway of cytosolic glycolysis (plants), pyruvate dehydrogenase and TCA cycle
1. 2-Oxoglutarate dehydrogenase complex, EC 1.2.1.M9, 1.2.4.2, 1.8.1.4
   NAD + CoA + 2-Oxoglutarate ⇌ NADH + CO2 + Succinyl-CoA  (cytosol)
   Genes: lil:LA_1222 or lil:LA_1224 or lil:LA_2115 or lil:LA_1223 or lil:LA_2886

beta-alanine biosynthesis II
1. Propionate--Coa Ligase, EC 6.2.1.1, 6.2.1.17
   ATP + CoA + Propionate → PPi + AMP + H+ + Propionyl-CoA  (cytosol)
   Genes: lis:LIL_13507

D-Alanine metabolism
1. ALAR, EC 5.1.1.1
   L-Alanine ⇌ D-Alanine  (cytosol)
   Genes: lil:LB_317
2. ALAALAr, EC 6.3.2.4
   2 D-Alanine + ATP → ADP + Phosphate + H+ + Ala-Ala  (cytosol)
   Genes: thq:T2812B_01870 or lil:LA_2058 or ccro:CMC5_022300 or lis:LIL_11428

Aminoacyl-tRNA biosynthesis
1. Glu-Trna(Gln):L-Glutamine Amido-Ligase(Adp-Forming), EC 6.3.5.7
   Glu-tRNA(Gln) + H2O + ATP + L-Glutamine ⇌ Gln-tRNA(Gln) + ADP + Phosphate + L-Glutamate + H+  (cytosol)
   Genes: lil:LA_2507 or lis:LIL_10221 or lil:LA_2508
2. Asp-tRNA(Asn):L-glutamine amido-ligase (ADP-forming), EC 6.3.5.6
   Asn-tRNA(Asn) + ADP + Phosphate + L-Glutamate + 2 H+ ⇌ Asp-tRNA(Asn) + H2O + ATP + L-Glutamine  (cytosol)
   Genes: lil:LA_2507 or lis:LIL_10221 or lil:LA_2508

Carbon fixation in photosynthetic organisms
1. Transketolase, Putative, EC 2.2.1.1
   D-fructose-6-phosphate + Glyceraldehyde3-phosphate ⇌ D-Xylulose5-phosphate + D-Erythrose4-phosphate  (cytosol)
   Genes: lil:LA_2632 or lil:LA_3219
2. Sedoheptulose 1,7-Bisphosphate D-Glyceraldehyde-3-Phosphate-Lyase, EC 4.1.2.-, 4.1.2.13
   D-Erythrose4-phosphate + Glycerone-phosphate ⇌ Sedoheptulose 1,7-bisphosphate  (cytosol)
   Genes: lil:LA_1532

Biosynthesis of 12-, 14- and 16-membered macrolides
1. S-Adenosyl-L-Methionine:Erythromycin-C 3''-O-Methyltransferase, EC 2.1.1.254
   Abomacetin + S-Adenosyl-homocysteine + H+ ⇌ Erythromycin C + S-Adenosyl-L-methionine  (cytosol)
   Genes: sen:SACE_0728
2. S-Adenosyl-L-Methionine:Erythromycin-D 3''-O-Methyltransferase, EC 2.1.1.254
   Erythromycin B + S-Adenosyl-homocysteine + H+ ⇌ Erythromycin D + S-Adenosyl-L-methionine  (cytosol)
   Genes: sen:SACE_0728

N-Glycan biosynthesis
1. Dolichyl-phosphate beta-glucosyltransferase, EC 2.4.1.117
   Dolichyl phosphate + UDP-glucose + H+ ⇌ Dolichyl beta-D-glucosyl phosphate + UDP  (cytosol)
   Genes: ttr:Tter_0104
2. GDPmannose:dolichyl-phosphate O-beta-D-mannosyltransferase, EC 2.4.1.83
   H+ + GDP-mannose + Dolichyl phosphate ⇌ Dolichyl phosphate D-mannose + GDP  (cytosol)
   Genes: asz:ASN_1158 or mag:amb1082 or dov:DSCO28_00810

dTDP-3-acetamido-alpha-D-fucose biosynthesis
1. Dtdp-4-Dehydro-6-Deoxy-Alpha-D-Glucopyranose:Dtdp-3-Dehydro-6-Deoxy-Alpha-D-Galactopyranose Isomerase, EC 5.3.2.3
   dTDP-4-oxo-6-deoxy-D-glucose ⇌ TDP-3-keto-6-deoxy--alphaD-galactose  (cytosol)
   Genes: ag:AAS55720
2. Dtdp-3-Amino-3,6-Dideoxy-Alpha-D-Galactopyranose:2-Oxoglutarate Aminotransferase, EC 2.6.1.90
   dTDP-3-amino-3,6-dideoxy-alpha-D-galactopyranose + 2-Oxoglutarate ⇌ TDP-3-keto-6-deoxy--alphaD-galactose + L-Glutamate  (cytosol)
   Genes: ag:AAS55722

glycerol degradation V
1. Phosphoenolpyruvate:glycerone phosphotransferase, EC 2.7.1.121
   Glycerone + Phosphoenolpyruvate → Pyruvate + Glycerone-phosphate  (cytosol)
   Genes: arca:HC352_05765

Biosynthesis of type II polyketide products
1. R09354
   Plicamycin → 4'-keto-mithramycin + 2 H+  (cytosol)
   Genes: ag:CAK50787

Phosphonate and phosphinate metabolism
1. 1-carboxyvinyl carboxyphosphonate phosphorylmutase, EC 2.7.8.23
   Carboxyphosphonoenolpyruvate ⇌ Carboxyphosphonopyruvate  (cytosol)
   Genes: ag:CAA48139
2. carboxyphosphonopyruvate carboxy-lyase, EC 2.7.8.23
   Carboxyphosphonopyruvate + H+ ⇌ (Hydroxyphosphinyl)pyruvate + CO2  (cytosol)
   Genes: ag:CAA48139

Butirosin and neomycin biosynthesis
1. FMN reductase, EC 1.5.1.-, 1.5.1.29, 1.5.1.38
   NADPH + FMN + H+ ⇌ NADP + FMNH2  (cytosol)
   Genes: ter:Tery_3252
2. FMNH2:NAD+ oxidoreductase, EC 1.5.1.-, 1.5.1.29, 1.5.1.39
   NAD + FMNH2 ⇌ NADH + FMN + H+  (cytosol)
   Genes: lje:BUE77_07795

Indole alkaloid biosynthesis
1. 3-alpha(S)-Strictosidine tryptamine-lyase, EC 4.3.3.2
   Secologanin + Tryptamine → Strictosidine + H2O  (cytosol)
   Genes: lis:LIL_13471

pyruvate fermentation to acetate and lactate I
1. Pyruvate Dehydrogenase, EC 1.2.1.-, 1.2.1.M10, 1.2.4.1
   NAD + CoA + Pyruvate ⇌ NADH + CO2 + Acetyl-CoA  (cytosol)
   Genes: lil:LA_2115 or lil:LA_2009 or lil:LA_2010 or sen:SACE_4756 or lil:LA_1223 or lil:LA_2886 or lil:LA_2008

Polyketide sugar unit biosynthesis
1. Dtdp-3-Amino-3,4,6-Trideoxy-D-Glucose:2-Oxoglutarate Aminotransferase, EC 2.6.1.-
   dTDP-3-oxo-4,6-dideoxy-D-glucose + L-Glutamate ⇌ dTDP-3-amino-3,4,6-trideoxy-D-glucose + 2-Oxoglutarate  (cytosol)
   Genes: pvd:CFBP1590__4426
2. S-Adenosyl-L-Methionine:Dtdp-3-Amino-3,6-Dideoxy-Alpha-D-Glucopyranose 3-N,N-Dimethyltransferase, EC 2.1.1.235
   dTDP-3-amino-3,6-dideoxy-D-glucose + 2 S-Adenosyl-L-methionine → dTDP-D-mycaminose + 2 S-Adenosyl-homocysteine + 2 H+  (cytosol)
   Genes: samb:SAM23877_5630

Cyanoamino acid metabolism
1. (5-Glutamyl)-peptide:amino-acid 5-glutamyltransferase, EC 2.3.2.2
   L-3-Cyanoalanine + L-Glutamate ⇌ gamma-Glutamyl-beta-cyanoalanine + H2O  (cytosol)
   Genes: lil:LA_2105

Taurine and hypotaurine metabolism
1. (5-L-Glutamyl)-Peptide:Taurine 5-Glutamyltransferase, EC 2.3.2.2
   Taurine + (5-L-Glutamyl)-peptide ⇌ 5-Glutamyl-taurine + Peptide  (cytosol)
   Genes: lil:LA_2105
2. Acetate Kinase (Ec:2.7.2.1), EC 2.7.2.15
   ATP + Acetate ⇌ Acetylphosphate + ADP  (cytosol)
   Genes: achr:C2U31_11105

enterobacterial common antigen biosynthesis
1. Udp-N-Acetyl-D-Glucosamine:Undecaprenyl-Phosphate N-Acetyl-D-Glucosamine Phosphotransferase, EC 2.7.8.33
   UDP-N-acetylglucosamine + Undecaprenylphosphate ⇌ Undecaprenyl diphospho N-acetyl-glucosamine + UMP  (cytosol)
   Genes: gur:Gura_3046 or lis:LIL_10925

cyanate degradation
1. Carbonic acid hydro-lyase, EC 4.2.1.1
   H+ + H2CO3 ⇌ H2O + CO2  (cytosol)
   Genes: lis:LIL_13103

superpathway of seleno-compound metabolism
1. O3-Acetyl-L-serine acetate-lyase (adding hydrogen sulfide), EC 2.5.1.47
   O-Acetyl-L-serine + Selenide ⇌ Selenocysteine + Acetate  (cytosol)
   Genes: lil:LA_2097 or lil:LA_1719

Caprolactam degradation
1. N-cyclohexylformamide hydro-lyase, EC 4.2.1.103
   N-Cyclohexylformamide + H+ ⇌ Cyclohexyl isocyanide + H2O  (cytosol)
   Genes: mym:A176_005178 or lie:LIF_A0444

Glycosphingolipid biosynthesis - ganglio series
1. N-Acetyl-D-galactosaminyl-(N-acetylneuraminyl)-D-galactosyl-D- glucosylceramide N-acetylhexosaminohydrolase, EC 3.2.1.52
   GM2 + H2O ⇌ N-Acetyl-beta-D-galactosamine + GM3  (cytosol)
   Genes: fbe:FF125_09250

Novobiocin biosynthesis
1. rxn04588, EC 2.1.3.12
   Descarbamoylnovobiocin + Carbamoylphosphate ⇌ Novobiocin + Phosphate  (cytosol)
   Genes: ag:AAF67507

4-hydroxyphenylacetate degradation
1. 4-Hydroxy-2-Oxo-Heptandioate Succinate Semialdehyde-Lyase (Pyruvate-Forming), EC 4.1.2.-, 4.1.2.52
   4-Hydroxy-2-ketopimelate ⇌ Pyruvate + 4-Oxobutanoate  (cytosol)
   Genes: mvz:myaer102_12110

Primary bile acid biosynthesis
1. 3alpha,7alpha-dihydroxy-5beta-cholestanoyl-CoA 25-epimerase, EC 5.1.99.4
   (25R)-3alpha,7alpha-Dihydroxy-5beta-cholestanoyl-CoA ⇌ (25S)-3alpha,7alpha-Dihydroxy-5beta-cholestanoyl-CoA  (cytosol)
   Genes: lie:LIF_A2534
2. 3alpha,7alpha,12alpha-trihydroxy-5beta-cholestan-26-oyl-CoA25-epimerase, EC 5.1.99.4
   (25R)-3alpha,7alpha,12alpha-Trihydroxy-5beta-cholestan-26-oyl-CoA ⇌ (25S)-3alpha,7alpha,12alpha-Trihydroxy-5beta-cholestan-26-oyl-CoA  (cytosol)
   Genes: lie:LIF_A2534

(aminomethyl)phosphonate degradation
1. Diphosphate Phosphohydrolase, EC 3.6.1.1
   H2O + PPi → 2 Phosphate + H+  (cytosol)

iron reduction and absorption
1. RXN-9458.ce
   2 Fe2+ [extracellular] → 2 Fe2+ [cytosol]

L-leucine degradation I
1. 4-Methyl-2-Oxopentanoate:Nad+ Oxidoreductase (Coa-Mehtylpropanoylating), EC 1.2.1.25
   NAD + CoA + 4MOP → Isovaleryl-CoA + NADH + CO2  (cytosol)

L-proline biosynthesis II (from arginine)
1. Citrullinase, EC 3.5.1.20
   H2O + 2 H+ + Citrulline → CO2 + NH3 + Ornithine  (cytosol)

C4 photosynthetic carbon assimilation cycle, NAD-ME type
1. L-aspartate transport via diffusion (extracellular to periplasm)
   L-Aspartate [extracellular] → L-Aspartate [cytosol]